Pathway: Biosynthesis of secondary metabolites - Mycoplasmopsis citelli
KEGG pathway mcit01110
Organism: Mycoplasmopsis citelli (Prokaryotes > Bacteria > Mycoplasmatota > Mycoplasmopsis)
The steps and any description are KEGG's general ones. This genome's genes are matched to them by orthology.
Only part of this genome's gene assignments is listed here.
Class: Pathway map

Reactions
- Glycine <=> L-Serine. 5,10-Methylenetetrahydrofolate + Glycine + H2O <=> Tetrahydrofolate + L-Serine (R00945, EC 2.1.2.1). Catalysed by glycine hydroxymethyltransferase: MCYN0465 (NCTC10181_00749).
- Glycine <=> Ammonia. Glycine + Tetrahydrofolate + NAD+ <=> 5,10-Methylenetetrahydrofolate + Ammonia + CO2 + NADH + H+ (R01221, EC 1.4.1.27). Catalysed by dihydrolipoyl dehydrogenase: pdhC_1 (NCTC10181_00158).
- 5-Amino-6-(5'-phospho-D-ribitylamino)uracil <=> 5-Amino-6-(1-D-ribitylamino)uracil. 5-Amino-6-(5'-phospho-D-ribitylamino)uracil + H2O <=> 5-Amino-6-(1-D-ribitylamino)uracil + Orthophosphate (R07280, EC 3.1.3.104). Catalysed by 5-amino-6-(5-phospho-D-ribitylamino)uracil phosphatase: ywpJ_3 (NCTC10181_00604).
- Riboflavin <=> FMN. ATP + Riboflavin <=> ADP + FMN (R00549, EC 2.7.1.26). Catalysed by riboflavin kinase / FMN adenylyltransferase: ribF (NCTC10181_00877).
- FMN <=> FAD. ATP + FMN <=> Diphosphate + FAD (R00161, EC 2.7.7.2). Catalysed by riboflavin kinase / FMN adenylyltransferase: ribF.
- D-Fructose 6-phosphate <=> D-Mannose 6-phosphate. D-Mannose 6-phosphate <=> D-Fructose 6-phosphate (R00772, EC 5.3.1.8). Catalysed by mannose-6-phosphate isomerase: gmuF (NCTC10181_00933).
- Anthraniloyl-CoA <=> 2-Methylquinolin-4-ol. Anthraniloyl-CoA + 2 Malonyl-CoA <=> 2-Methylquinolin-4-ol + 3 CO2 + 3 CoA (R12049, EC 2.3.1.-). Catalysed by acyl carrier protein: acpP (NCTC10181_00824).
- L-Methionine <=> S-Adenosyl-L-methionine. Orthophosphate + Diphosphate + S-Adenosyl-L-methionine <=> ATP + L-Methionine + H2O (R00177, EC 2.5.1.6). Catalysed by S-adenosylmethionine synthetase: metK (NCTC10181_00332).
- Acetaldehyde <=> Acetate. Acetaldehyde + NAD+ + H2O <=> Acetate + NADH + H+ (R00710, EC 1.2.1.3). Catalysed by aldehyde dehydrogenase (NAD+): calB (NCTC10181_00566).
- Phosphoenolpyruvate + Glycerone <=> Pyruvate + Glycerone phosphate (R01012, EC 2.7.1.121). Catalysed by phosphoenolpyruvate---glycerone phosphotransferase subunit DhaK: dhaK (NCTC10181_00736).
- Pyruvate <=> Phosphoenolpyruvate. ATP + Pyruvate <=> ADP + Phosphoenolpyruvate (R00200, EC 2.7.1.40). Catalysed by pyruvate kinase: pyk (NCTC10181_00434).
- Pyruvate <=> Acetyl-CoA. Pyruvate + CoA + NAD+ <=> Acetyl-CoA + CO2 + NADH + H+ (R00209, EC 1.2.1.104). Catalysed by pyruvate dehydrogenase E1 component subunit alpha: pdhA (NCTC10181_00161); pyruvate dehydrogenase E1 component subunit beta: pdhB (NCTC10181_00160); dihydrolipoyl dehydrogenase: pdhC_1; pyruvate dehydrogenase E2 component (dihydrolipoyllysine-residue acetyltransferase): pdhC_2 (NCTC10181_00159).
- 2-Oxoglutarate <=> Succinyl-CoA. 2-Oxoglutarate + CoA + NAD+ <=> Succinyl-CoA + CO2 + NADH + H+ (R08549, EC 1.2.1.105). Catalysed by dihydrolipoyl dehydrogenase: pdhC_1.
- 3-Phospho-D-glycerate <=> 3-Phospho-D-glyceroyl phosphate. ATP + 3-Phospho-D-glycerate <=> ADP + 3-Phospho-D-glyceroyl phosphate (R01512, EC 2.7.2.3). Catalysed by phosphoglycerate kinase: pgk (NCTC10181_00733).
- 2-Phospho-D-glycerate <=> Phosphoenolpyruvate. 2-Phospho-D-glycerate <=> Phosphoenolpyruvate + H2O (R00658, EC 4.2.1.11). Catalysed by enolase 1/2/3: eno (NCTC10181_00834).
- 2-Phospho-D-glycerate <=> 3-Phospho-D-glycerate (R01518, EC 5.4.2.12). Catalysed by 2,3-bisphosphoglycerate-independent phosphoglycerate mutase: pgam (NCTC10181_00487).
- ATP + Glycerol <=> ADP + sn-Glycerol 3-phosphate (R00847, EC 2.7.1.30). Catalysed by glycerol kinase: glpK (NCTC10181_00740).
- Links D-Glyceraldehyde and D-Glycerate. D-Glyceraldehyde + NAD+ + H2O <=> D-Glycerate + NADH + H+ (R01752, EC 1.2.1.3). Catalysed by aldehyde dehydrogenase (NAD+): calB.
- Phosphatidate <=> CDP-diacylglycerol. CTP + Phosphatidate <=> Diphosphate + CDP-diacylglycerol (R01799, EC 2.7.7.41). Catalysed by phosphatidate cytidylyltransferase: cdsA (NCTC10181_00556).
- Phosphatidate <=> 1-Acyl-sn-glycerol 3-phosphate. Phosphatidate + CoA <=> 1-Acyl-sn-glycerol 3-phosphate + Acyl-CoA (R02241, EC 2.3.1.51). Catalysed by 1-acyl-sn-glycerol-3-phosphate acyltransferase: plsC (NCTC10181_00412).
- sn-Glycerol 3-phosphate <=> Glycerone phosphate. sn-Glycerol 3-phosphate + NAD+ <=> Glycerone phosphate + NADH + H+ (R00842, EC 1.1.1.94). Catalysed by glycerol-3-phosphate dehydrogenase (NAD(P)+): gpsA (NCTC10181_00822).
- sn-Glycerol 3-phosphate <=> Glycerone phosphate. sn-Glycerol 3-phosphate + NADP+ <=> Glycerone phosphate + NADPH + H+ (R00844, EC 1.1.1.94). Catalysed by glycerol-3-phosphate dehydrogenase (NAD(P)+): gpsA.
- sn-Glycerol 3-phosphate <=> 1-Acyl-sn-glycerol 3-phosphate. Acyl phosphate + sn-Glycerol 3-phosphate <=> 1-Acyl-sn-glycerol 3-phosphate + Orthophosphate (R12241, EC 2.3.1.275). Catalysed by acyl phosphate:glycerol-3-phosphate acyltransferase: plsY (NCTC10181_00488).
- D-Ribulose 5-phosphate <=> D-Xylulose 5-phosphate (R01529, EC 5.1.3.1). Catalysed by ribulose-phosphate 3-epimerase: alsE_1 (NCTC10181_00533), alsE_2 (NCTC10181_00884).
- D-Fructose 6-phosphate <=> D-Fructose 1,6-bisphosphate. ATP + D-Fructose 6-phosphate <=> ADP + D-Fructose 1,6-bisphosphate (R00756, EC 2.7.1.11). Catalysed by 6-phosphofructokinase 1: pfkA (NCTC10181_00255).
- D-Fructose 1,6-bisphosphate <=> Glycerone phosphate + D-Glyceraldehyde 3-phosphate (R01068, EC 4.1.2.13). Catalysed by fructose-bisphosphate aldolase, class II: fba (NCTC10181_00229).
- D-Glyceraldehyde 3-phosphate <=> Glycerone phosphate (R01015, EC 5.3.1.1). Catalysed by triosephosphate isomerase (TIM): tpiA (NCTC10181_00466).
- D-Glyceraldehyde 3-phosphate <=> 3-Phospho-D-glyceroyl phosphate. D-Glyceraldehyde 3-phosphate + Orthophosphate + NAD+ <=> 3-Phospho-D-glyceroyl phosphate + NADH + H+ (R01061, EC 1.2.1.12). Catalysed by glyceraldehyde 3-phosphate dehydrogenase (phosphorylating): gap (NCTC10181_00163).
- D-Glyceraldehyde 3-phosphate + D-Fructose 6-phosphate <=> D-Erythrose 4-phosphate + D-Xylulose 5-phosphate. D-Fructose 6-phosphate + D-Glyceraldehyde 3-phosphate <=> D-Erythrose 4-phosphate + D-Xylulose 5-phosphate (R01067, EC 2.2.1.1). Catalysed by transketolase: tkt (NCTC10181_00540).
- D-Glyceraldehyde 3-phosphate + Sedoheptulose 7-phosphate <=> D-Xylulose 5-phosphate + D-Ribose 5-phosphate. Sedoheptulose 7-phosphate + D-Glyceraldehyde 3-phosphate <=> D-Ribose 5-phosphate + D-Xylulose 5-phosphate (R01641, EC 2.2.1.1). Catalysed by transketolase: tkt.
- D-Ribose 5-phosphate <=> 5-Phospho-alpha-D-ribose 1-diphosphate. ATP + D-Ribose 5-phosphate <=> AMP + 5-Phospho-alpha-D-ribose 1-diphosphate (R01049, EC 2.7.6.1). Catalysed by ribose-phosphate pyrophosphokinase: MCYN0105 (NCTC10181_00485).
- D-Ribose 5-phosphate <=> D-Ribulose 5-phosphate (R01056, EC 5.3.1.6). Catalysed by ribose 5-phosphate isomerase B: MCYN0787 (NCTC10181_00361).
- 2-Oxoadipate <=> Glutaryl-CoA. 2-Oxoadipate + CoA + NAD+ <=> Glutaryl-CoA + CO2 + NADH + H+ (R01933, EC 1.2.1.-). Catalysed by dihydrolipoyl dehydrogenase: pdhC_1.
- D-Glucose 6-phosphate <=> D-Glucose. ATP + D-Glucose <=> ADP + D-Glucose 6-phosphate (R00299, EC 2.7.1.2). Catalysed by glucokinase: glcK (NCTC10181_00441).
- Starch <=> D-Glucose 1-phosphate. Starch + Orthophosphate <=> Amylose + D-Glucose 1-phosphate (R02111, EC 2.4.1.1). Catalysed by pullulanase: pulA (NCTC10181_00944).
- Aminofructose 6-phosphate <=> Iminoerythrose 4-phosphate. Aminofructose 6-phosphate + D-Ribose 5-phosphate <=> Iminoerythrose 4-phosphate + Sedoheptulose 7-phosphate (R06590, EC 2.2.1.1). Catalysed by transketolase: tkt.
- AMP <=> ADP. ATP + AMP <=> 2 ADP (R00127, EC 2.7.4.3). Catalysed by adenylate kinase: MCYN0050 (NCTC10181_00920).
- Xanthosine 5'-phosphate <=> Xanthine. Xanthosine 5'-phosphate + Diphosphate <=> Xanthine + 5-Phospho-alpha-D-ribose 1-diphosphate (R02142, EC 2.4.2.8). Catalysed by hypoxanthine phosphoribosyltransferase: hpt (NCTC10181_00807).
- Xanthosine <=> Xanthine. Xanthosine + Orthophosphate <=> Xanthine + alpha-D-Ribose 1-phosphate (R02297, EC 2.4.2.1). Catalysed by purine-nucleoside phosphorylase: deoD (NCTC10181_00338).
- L-Asparagine <=> L-Aspartate. ATP + L-Aspartate + Ammonia <=> AMP + Diphosphate + L-Asparagine (R00483, EC 6.3.1.1). Catalysed by aspartate--ammonia ligase: asnA (NCTC10181_00727).
- (S)-Lactate <=> Pyruvate. (S)-Lactate + NAD+ <=> Pyruvate + NADH + H+ (R00703, EC 1.1.1.27). Catalysed by L-lactate dehydrogenase: ldh (NCTC10181_00576).
- beta-D-Glucose <=> beta-D-Glucose 6-phosphate. ATP + beta-D-Glucose <=> ADP + beta-D-Glucose 6-phosphate (R01600, EC 2.7.1.2). Catalysed by glucokinase: glcK.
- Apo-[acyl-carrier protein] <=> Acyl-carrier protein. CoA + Apo-[acyl-carrier protein] <=> Adenosine 3',5'-bisphosphate + Acyl-carrier protein (R01625, EC 2.7.8.7). Catalysed by holo-[acyl-carrier protein] synthase: acpS (NCTC10181_00411).
- alpha-D-Glucose <=> alpha-D-Glucose 6-phosphate. ATP + alpha-D-Glucose <=> ADP + alpha-D-Glucose 6-phosphate (R01786, EC 2.7.1.2). Catalysed by glucokinase: glcK.
- Enzyme N6-(dihydrolipoyl)lysine + NAD+ <=> Enzyme N6-(lipoyl)lysine + NADH + H+ (R07618, EC 1.8.1.4). Catalysed by dihydrolipoyl dehydrogenase: pdhC_1.

Other genes on the map
- plsX (NCTC10181_00528): phosphate acyltransferase [K03621; EC 2.3.1.274]
